One subsystem of filtered-Reactions.tbl (DriesClose/Validation-PaRMMoSaHN), a genome-scale metabolic model of an organism or community that the file does not name: 3 reactions and 1 gene.

reaction | equation | compartment | EC | gene rule | PMID
NADPH:oxidized-thioredoxin oxidoreductase | H+ + NADPH + trdox → NADP + trdrd | cytosol | 1.8.1.9, 1.6.4.5 | BCPNCO_04605 | -
L-cysteine,glutathione:NADP+ oxidoreductase (disulfide-forming) | NADPH + S-Glutathionyl-L-cysteine → NADP + L-Cysteine + GSH | cytosol | 1.8.1.9, 1.6.4.5 | BCPNCO_04605 | -
methaneselenol:NADP+ oxidoreductase | 2 H+ + 2 NADPH + Methylselenic acid → 2 H2O + 2 NADP + Methaneselenol | cytosol | 1.8.1.9, 1.6.4.5 | BCPNCO_04605 | -

Subsystem: thioredoxin pathway